Fatty Acid Degradation in an organism or community that the file does not name
Subsystem of acAMD-2_SEED_model (celawson87/reverseEcology), a genome-scale metabolic model of an organism or community that the file does not name. It holds 3 reactions and 4 genes.
The model file names no subsystems; reactions are grouped by the subsystem or pathway that their identifiers have in BiGG, VMH, KEGG or MetaCyc, so a group may be only a fragment of its pathway.

1. (S)-3-Hydroxybutanoyl-CoA:NAD+ oxidoreductase, EC 1.1.1.35
   (S)-3-Hydroxybutyryl-CoA + NAD <=> H+ + NADH + Acetoacetyl-CoA  (cytosol_0)
   Genes: unknown gene and kb|g.261678.CDS.896

2. Acetyl-CoA:acetyl-CoA C-acetyltransferase, EC 2.3.1.16
   2 Acetyl-CoA <=> CoA + Acetoacetyl-CoA  (cytosol_0)
   Genes: (kb|g.261678.CDS.899 or kb|g.261678.CDS.436) or (kb|g.261678.CDS.899 or kb|g.261678.CDS.436)

3. (S)-3-Hydroxybutanoyl-CoA hydro-lyase, EC 4.2.1.17
   (S)-3-Hydroxybutyryl-CoA <=> Crotonyl-CoA + H2O  (cytosol_0)
   Genes: kb|g.261678.CDS.902